Cardiolipin Biosynthesis CL(i-13:0/a-13:0/a-17:0/a-15:0) (SMP0055318, PW056235)

Organism: Homo sapiens
Category: Disease

Summary:
Cardiolipin (CL) is an important component of the inner mitochondrial membrane where it constitutes about 20% of the total lipid composition. It is essential for the optimal function of numerous enzymes that are involved in mitochondrial energy metabolism. (Wikipedia) Cardiolipin biosynthesis occurs mainly in the mitochondria, but there also exists an alternative synthesis route for CDP-diacylglycerol that takes place in the endoplasmic reticulum. This second route may supplement this pathway. All membrane-localized enzymes are coloured dark green in the image. First, dihydroxyacetone phosphate (or glycerone phosphate) from glycolysis is used by the cytosolic enzyme glycerol-3-phosphate dehydrogenase [NAD(+)] to synthesize sn-glycerol 3-phosphate. Second, the mitochondrial outer membrane enzyme glycerol-3-phosphate acyltransferase esterifies an acyl-group to the sn-1 position of sn-glycerol 3-phosphate to form 1-acyl-sn-glycerol 3-phosphate (lysophosphatidic acid or LPA). Third, the enzyme 1-acyl-sn-glycerol-3-phosphate acyltransferase converts LPA into phosphatidic acid (PA or 1,2-diacyl-sn-glycerol 3-phosphate) by esterifying an acyl-group to the sn-2 position of the glycerol backbone. PA is then transferred to the inner mitochondrial membrane to continue cardiolipin synthesis. Fourth, magnesium-dependent phosphatidate cytidylyltransferase catalyzes the conversion of PA into CDP-diacylglycerol. Fifth, CDP-diacylglycerol--glycerol-3-phosphate 3-phosphatidyltransferase synthesizes phosphatidylglycerophosphate (PGP). Sixth, phosphatidylglycerophosphatase and protein-tyrosine phosphatase dephosphorylates PGP to form phosphatidylglycerol (PG). Last, cardiolipin synthase catalyzes the synthesis of cardiolipin by transferring a phosphatidyl group from a second CDP-diacylglycerol to PG. It requires a divalent metal cation cofactor. Newly synthesized cardiolipins undergo remodeling, a process carried out by the enzyme tafazzin. A mutated tafazzin gene disrupts this post-synthetic remodeling and causes Barth syndrome (BTHS), an X-linked human disease (PMID: 16973164). BTHS patients seem to lack acyl specificity and consequently, many potential cardiolipin species can exist (PMID: 16226238).

Reactions and transport:
1. NADH + Dihydroxyacetone phosphate + Hydrogen Ion => NAD + Glycerol 3-phosphate; catalysed by Glycerol-3-phosphate dehydrogenase [NAD(+)], cytoplasmic (GPD1)
2. Isotridecanoyl-CoA + Glycerol 3-phosphate => Coenzyme A + LPA(i-13:0/0:0); catalysed by Glycerol-3-phosphate acyltransferase 1, mitochondrial (GPAM)
3. Anteisotridecanoyl-CoA + LPA(i-13:0/0:0) => Coenzyme A + PA(i-13:0/a-13:0); catalysed by 1-acyl-sn-glycerol-3-phosphate acyltransferase epsilon (AGPAT5)
4. Cytidine triphosphate + PA(i-13:0/a-13:0) => CDP-DG(i-13:0/a-13:0) + Pyrophosphate; catalysed by Phosphatidate cytidylyltransferase 2 (CDS2); EC 2.7.7.41
5. CDP-DG(i-13:0/a-13:0) + Glycerol 3-phosphate => Cytidine monophosphate + PGP(i-13:0/a-13:0); catalysed by CDP-diacylglycerol--glycerol-3-phosphate 3-phosphatidyltransferase, mitochondrial (PGS1); EC 2.7.8.5
6. PGP(i-13:0/a-13:0) + Water => PG(i-13:0/a-13:0) + Phosphate; catalysed by Phosphatidylglycerophosphatase and protein-tyrosine phosphatase 1 (PTPMT1)
7. CDP-DG(a-17:0/a-15:0) + PG(i-13:0/a-13:0) => Cytidine monophosphate + CL(i-13:0/a-13:0/a-17:0/a-15:0); catalysed by Cardiolipin synthase (CRLS1)

Linked pathways:
Glycolysis via Dihydroxyacetone phosphate

Proteins:
Phosphatidate cytidylyltransferase 2 (CDS2, O95674); Cardiolipin synthase (CRLS1, Q9UJA2); CDP-diacylglycerol--glycerol-3-phosphate 3-phosphatidyltransferase, mitochondrial (PGS1, Q32NB8); Glycerol-3-phosphate acyltransferase 1, mitochondrial (GPAM, Q9HCL2); Glycerol-3-phosphate dehydrogenase [NAD(+)], cytoplasmic (GPD1, P21695); Phosphatidylglycerophosphatase and protein-tyrosine phosphatase 1 (PTPMT1, Q8WUK0); 1-acyl-sn-glycerol-3-phosphate acyltransferase epsilon (AGPAT5, Q9NUQ2)

Metabolites:
Anteisotridecanoyl-CoA; CDP-DG(a-17:0/a-15:0); CDP-DG(i-13:0/a-13:0); CL(i-13:0/a-13:0/a-17:0/a-15:0); Coenzyme A; Cytidine monophosphate; Cytidine triphosphate; Dihydroxyacetone phosphate; Glycerol 3-phosphate; Hydrogen Ion; Isotridecanoyl-CoA; LPA(i-13:0/0:0); NAD; NADH; PA(i-13:0/a-13:0); PG(i-13:0/a-13:0); PGP(i-13:0/a-13:0); Phosphate; Pyrophosphate; Water

References:
PMID 16678169, PMID 21173190, PMID 22409430, PMID 18238778, PMID 16460752, PMID 24549054, PMID 7772607, PMID 14702039, PMID 17974005